L-isoleucine degradation I in an organism or community that the file does not name
Subsystem of HS (PaulineGHG/aucomana), a genome-scale metabolic model of an organism or community that the file does not name. It holds 3 reactions and 5 genes.

reaction | equation | compartment | EC | gene rule | PMID
BRANCHED-CHAINAMINOTRANSFERILEU-RXN: branched-chain-amino-acid transaminase | L-isoleucine + 2-oxoglutarate ⇌ L-glutamate + (3S)-3-methyl-2-oxopentanoate | cytosol | - | CP000802_1_3987 | -
METHYLACETOACETYLCOATHIOL-RXN: Propanoyl-CoA:acetyl-CoA C-acyltransferase | CoA + 2-methylacetoacetyl-CoA ⇌ acetyl-CoA + propanoyl-CoA | cytosol | - | (CP000802_1_2355) or (CP000802_1_4068) or (CP000802_1_2482) | -
TIGLYLCOA-HYDROXY-RXN: tiglyl-CoA hydratase | (2S,3S)-3-hydroxy-2-methylbutanoyl-CoA ⇌ (E)-2-methylcrotonoyl-CoA + H2O | cytosol | - | CP000802_1_4451 | -